AGORA2 Staphylococcus aureus subsp aureus 21232: Inositol phosphate metabolism
Organism: Staphylococcus aureus subsp aureus 21232
3 reactions and 1 gene.

1. Myo-Inositol 1-Phosphatase (MI1PP), EC 3.1.3.25
   Water + 1D-myo-inositol 1-phosphate(2-) -> myo-inositol + hydrogenphosphate  (cytosol)
   Genes: SA21232_RS06695

2. Myo-Inositol 3-Phosphatase (MI3PP), EC 3.1.3.25
   Water + 1D-myo-inositol 3-phosphate(2-) -> myo-inositol + hydrogenphosphate  (cytosol)
   Genes: SA21232_RS06695

3. Myo-Inositol 4-Phosphatase (MI4PP), EC 3.1.3.25
   Water + 1D-myo-inositol 4-phosphate(2-) -> myo-inositol + hydrogenphosphate  (cytosol)
   Genes: SA21232_RS06695